One subsystem of modelseed (mishakula-group/BioEMMA_article), a genome-scale metabolic model of an organism or community that the file does not name: 14 reactions and 7 genes.
The model file names no subsystems; reactions are grouped by the subsystem or pathway that their identifiers have in BiGG, VMH, KEGG or MetaCyc, so a group may be only a fragment of its pathway.

1. Hexanoyl-CoA:acetyl-CoA C-acyltransferase, EC 2.3.1.16
   Acetyl-CoA + Hexanoyl-CoA ⇌ CoA + 3-Oxooctanoyl-CoA  (cytosol)
   Genes: BJKHBEAE_00962 or BJKHBEAE_03118

2. (S)-Hydroxydecanoyl-CoA hydro-lyase, EC 4.2.1.17, 4.2.1.74
   (S)-Hydroxydecanoyl-CoA ⇌ H2O + (2E)-Decenoyl-CoA  (cytosol)
   Genes: BJKHBEAE_03119 or BJKHBEAE_00963

3. (S)-3-Hydroxydodecanoyl-CoA hydro-lyase, EC 4.2.1.17, 4.2.1.74
   (S)-3-Hydroxydodecanoyl-CoA ⇌ H2O + (2E)-Dodecenoyl-CoA  (cytosol)
   Genes: BJKHBEAE_03119 or BJKHBEAE_00963

4. (S)-3-Hydroxyhexadecanoyl-CoA hydro-lyase, EC 4.2.1.17, 4.2.1.74
   (S)-3-Hydroxyhexadecanoyl-CoA ⇌ H2O + (2E)-Hexadecenoyl-CoA  (cytosol)
   Genes: BJKHBEAE_03119 or BJKHBEAE_00963

5. Octanoyl-CoA:acetyl-CoA C-acyltransferase, EC 2.3.1.16
   Acetyl-CoA + Octanoyl-CoA ⇌ CoA + 3-Oxodecanoyl-CoA  (cytosol)
   Genes: BJKHBEAE_00962 or BJKHBEAE_03118 or BJKHBEAE_00962 or BJKHBEAE_03118

6. myristoyl-CoA:acetylCoA C-myristoyltransferase, EC 2.3.1.155, 2.3.1.16
   Acetyl-CoA + Myristoyl-CoA ⇌ CoA + 3-Oxopalmitoyl-CoA  (cytosol)
   Genes: BJKHBEAE_00962 or BJKHBEAE_03118

7. (S)-Hydroxyoctanoyl-CoA hydro-lyase, EC 4.2.1.17, 4.2.1.74
   (S)-Hydroxyoctanoyl-CoA ⇌ H2O + (2E)-Octenoyl-CoA  (cytosol)
   Genes: BJKHBEAE_03119 or BJKHBEAE_00963

8. Decanoyl-CoA:acetyl-CoA C-acyltransferase, EC 2.3.1.16
   Acetyl-CoA + Decanoyl-CoA ⇌ CoA + 3-Oxododecanoyl-CoA  (cytosol)
   Genes: BJKHBEAE_00962 or BJKHBEAE_03118 or BJKHBEAE_00962 or BJKHBEAE_03118

9. (S)-Hydroxyhexanoyl-CoA:NAD+ oxidoreductase, EC 1.1.1.211, 1.1.1.35
   NAD + (S)-Hydroxyhexanoyl-CoA ⇌ NADH + H+ + 3-Oxohexanoyl-CoA  (cytosol)
   Genes: BJKHBEAE_03119 or BJKHBEAE_00963

10. butanoyl-CoA:acetyl-CoA C-butanoyltransferase, EC 2.3.1.16, 2.3.1.9
   Acetyl-CoA + Butyryl-CoA ⇌ CoA + 3-Oxohexanoyl-CoA  (cytosol)
   Genes: BJKHBEAE_01083 or BJKHBEAE_00895 or BJKHBEAE_00962 or BJKHBEAE_03118

11. Palmitoyl-CoA hydrolase, EC 3.1.2.2, 3.1.2.22
   H2O + Palmitoyl-CoA → CoA + H+ + Palmitate  (cytosol)
   Genes: BJKHBEAE_02518

12. (S)-3-Hydroxytetradecanoyl-CoA hydro-lyase, EC 4.2.1.17, 4.2.1.74
   (S)-3-Hydroxytetradecanoyl-CoA ⇌ H2O + (2E)-Tetradecenoyl-CoA  (cytosol)
   Genes: BJKHBEAE_03119 or BJKHBEAE_00963

13. (S)-Hydroxyhexanoyl-CoA hydro-lyase, EC 4.2.1.-, 4.2.1.17, 4.2.1.74
   (S)-Hydroxyhexanoyl-CoA ⇌ H2O + (2E)-Hexenoyl-CoA  (cytosol)
   Genes: BJKHBEAE_03119 or BJKHBEAE_00963

14. Lauroyl-CoA:acetyl-CoA C-acyltransferase, EC 2.3.1.16
   Acetyl-CoA + Lauroyl-CoA ⇌ CoA + 3-Oxotetradecanoyl-CoA  (cytosol)
   Genes: BJKHBEAE_00962 or BJKHBEAE_03118 or BJKHBEAE_00962 or BJKHBEAE_03118

Genes: BJKHBEAE_00962, BJKHBEAE_03118, BJKHBEAE_03119, BJKHBEAE_00963, BJKHBEAE_02518, BJKHBEAE_01083, BJKHBEAE_00895

Subsystem: Fatty acid elongation